Organism: Bacteroides xylanisolvens SD CC 1b
Category: Metabolite Pathway / Metabolic
Propagated by homology from SMP0001778

## Description
Phospholipids are membrane components in E. coli. The major phospholipids of E. coli are phosphatidylethanolamine, phosphatidylglycerol, and cardiolipin. All phospholipids contain sn-glycerol-3-phosphate esterified with fatty acids at the sn-1 and sn-2 positions. The reaction starts from a glycerone phosphate (dihydroxyacetone phosphate) produced in glycolysis. The glycerone phosphate is transformed into an sn-glycerol 3-phosphate (glycerol 3 phosphate) by NADPH-driven glycerol-3-phosphate dehydrogenase. sn-Glycerol 3-phosphate is transformed to a 1-acyl-sn-glycerol 3-phosphate (lysophosphatidic acid). This can be achieved by an sn-glycerol-3-phosphate acyltransferase that interacts either with a long-chain acyl-CoA or with an acyl-[acp]. The 1-acyl-sn-glycerol 3-phosphate is transformed into a 1,2-diacyl-sn-glycerol 3-phosphate (phosphatidic acid) through a 1-acylglycerol-3-phosphate O-acyltransferase. This compound is then converted into a CPD-diacylglycerol through a CTP phosphatidate cytididyltransferase. CPD-diacylglycerol can be transformed either into an L-1-phosphatidylserine or an L-1-phosphatidylglycerol-phosphate through a phosphatidylserine synthase or a phosphatidylglycerophosphate synthase, respectively. The L-1-phosphatidylserine transforms into L-1-phosphatidylethanolamine through a phosphatidylserine decarboxylase. On the other hand, L-1-phosphatidylglycerol-phosphate gets transformed into an L-1-phosphatidyl-glycerol through a phosphatidylglycerophosphatase. These 2 products combine to produce a cardiolipin and an ethanolamine. The L-1 phosphatidyl-glycerol can also interact with cardiolipin synthase resulting in a glycerol and a cardiolipin.

Pathway: Phospholipid Biosynthesis CL(10:0/19:1(9Z)/10:0/19:1(9Z)) (SMP0559191)